Shigella_0 (cgj-tang/MAMBO_MCMC_run): Glycerophospholipid metabolism
Organism: Shigella flexneri 2002017
10 reactions and 11 genes.
The model file names no subsystems; reactions are grouped by the subsystem or pathway that their identifiers have in BiGG, VMH, KEGG or MetaCyc, so a group may be only a fragment of its pathway.

reaction | equation | compartment | EC | gene rule | PMID
Serine-phosphoethanolamine ethanolaminephosphohydrolase | H2O + Serine phosphoethanolamine ⇌ L-Serine + H+ + Phosphoethanolamine | cytosol_0 | 3.1.4.13 | fig|591020.3.peg.3628 | -
CTP:ethanolamine-phosphate cytidylyltransferase | CTP + Phosphoethanolamine ⇌ PPi + CDPethanolamine | cytosol_0 | 2.7.7.14 | fig|591020.3.peg.752 | -
sn-Glycero-3-phosphocholine glycerophosphohydrolase | H2O + Glycerophosphocholine → H+ + Glycerol-3-phosphate + Choline | cytosol_0 | 3.1.4.2, 3.1.4.46 | (fig|591020.3.peg.4058) or (fig|591020.3.peg.2782) | -
sn-Glycerol-3-phosphate:NADP+ 2-oxidoreductase | NADP + Glycerol-3-phosphate ⇌ NADPH + H+ + Glycerone-phosphate | cytosol_0 | 1.1.1.94 | (fig|591020.3.peg.4270) or (fig|591020.3.peg.4270) | -
sn-Glycerol-3-phosphate:NAD+ 2-oxidoreductase | NAD + Glycerol-3-phosphate ⇌ NADH + H+ + Glycerone-phosphate | cytosol_0 | 1.1.1.8, 1.1.1.94 | (fig|591020.3.peg.4270) or (fig|591020.3.peg.4270) | -
Acyl-CoA:glycerone-phosphate O-acyltransferase | Glycerone-phosphate + Acyl-CoA ⇌ CoA + Acylglycerone phosphate | cytosol_0 | 2.3.1.42 | fig|591020.3.peg.4769 | -
sn-Glycerol-3-phosphate:(acceptor) 2-oxidoreductase | FAD + H+ + Glycerol-3-phosphate ⇌ Glycerone-phosphate + FADH2 | cytosol_0 | 1.1.5.3, 1.1.99.5 | (fig|591020.3.peg.2785) or (fig|591020.3.peg.4039) or (fig|591020.3.peg.2784) | -
Phosphatidylcholine:sterol O-acyltransferase | Sterol + Lecithin ⇌ 2-Lysolecithin + Steryl ester | cytosol_0 | 2.3.1.43 | fig|591020.3.peg.845 | -
sn-Glycero-3-phosphoethanolamine glycerophosphohydrolase | H2O + Glycerophosphoethanolamine → H+ + Glycerol-3-phosphate + Aminoethanol | cytosol_0 | 3.1.4.2, 3.1.4.46 | (fig|591020.3.peg.4058) or (fig|591020.3.peg.2782) | -
ethanolamine ammonia lyase acetaldehyde forming | Aminoethanol → NH3 + Acetaldehyde | cytosol_0 | 4.3.1.7 | fig|591020.3.peg.1407 | -